OptFlux repository model iSS884: Valine, leucine and isoleucine biosynthesis
Organism: an organism that the file does not name
19 reactions and 11 genes.

1. 2-Isopropylmalate hydro-lyase (r915)
   (2S)-2-Isopropylmalate_C7H12O5 ⇌ H2O_H2O + 2-Isopropylmaleate_C7H10O4  (cytosol)
   Genes: PICST_68659

2. 3-Isopropylmalate hydro-lyase (r916)
   H2O_H2O + 2-Isopropylmaleate_C7H10O4 ⇌ (2R,3S)-3-Isopropylmalate_C7H12O5  (cytosol)
   Genes: PICST_68659

3. 3-Isopropylmalate:NAD+ oxidoreductase (r87)
   (2R,3S)-3-Isopropylmalate_C7H12O5 + NAD+_C21H28N7O14P2 ⇌ (2S)-2-Isopropyl-3-oxosuccinate_C7H10O5 + H+_H + NADH_C21H29N7O14P2  (cytosol)
   Genes: PICST_68561

4. (2S)-2-Isopropyl-3-oxosuccinate (r1081)
   (2S)-2-Isopropyl-3-oxosuccinate_C7H10O5 → 4-Methyl-2-oxopentanoate_C6H10O3 + CO2_CO2  (cytosol)

5. L-Leucine:2-oxoglutarate aminotransferase (r532)
   4-Methyl-2-oxopentanoate_C6H10O3 + L-Glutamate_C5H9NO4 ⇌ L-Leucine_C6H13NO2 + 2-Oxoglutarate_C5H6O5  (cytosol)
   Genes: PICST_34985 or PICST_84005

6. L-Valine:2-oxoglutarate aminotransferase (r533)
   3-Methyl-2-oxobutanoic acid_C5H8O3 + L-Glutamate_C5H9NO4 ⇌ L-Valine_C5H11NO2 + 2-Oxoglutarate_C5H6O5  (cytosol)
   Genes: PICST_34985 or PICST_84005

7. L-Valine:pyruvate aminotransferase (r537)
   Pyruvate_C3H4O3 + L-Valine_C5H11NO2 ⇌ 3-Methyl-2-oxobutanoic acid_C5H8O3 + L-Alanine_C3H7NO2  (cytosol)
   Genes: (PICST_28702 or PICST_34099) or PICST_89470

8. 3-isopropylmalate/(R)-2-methylmalate dehydratase (r918)
   H2O_H2O + 2-Methylmaleate_C5H6O4 → D-erythro-3-Methylmalate_C5H8O5  (cytosol)

9. (2R,3S)-3-methylmalate:NAD+ oxidoreductase (r86)
   D-erythro-3-Methylmalate_C5H8O5 + NAD+_C21H28N7O14P2 → 2-Oxobutanoate_C4H6O3 + CO2_CO2 + H+_H + NADH_C21H29N7O14P2  (cytosol)
   Genes: PICST_68561

10. D-citramalate synthase (r370)
   Pyruvate_C3H4O3 + H2O_H2O + Acetyl-CoA_C23H38N7O17P3S → (R)-2-Methylmalate_C5H8O5 + CoA_C21H36N7O16P3S  (cytosol)

11. (R)-2-Methylmalate hydro-lyase (r917)
   (R)-2-Methylmalate_C5H8O5 → H2O_H2O + 2-Methylmaleate_C5H6O4  (cytosol)

12. (S)-2-Aceto-2-hydroxybutanoate pyruvate-lyase (carboxylating) (r333)
   2-(alpha-Hydroxyethyl)thiamine diphosphate_C14H23N4O8P2S + 2-Oxobutanoate_C4H6O3 → Thiamin diphosphate_C12H19N4O7P2S + (S)-2-Aceto-2-hydroxybutanoate_C6H10O4  (mitochondria)
   Genes: PICST_44973 and PICST_80460

13. (R)-2,3-Dihydroxy-3-methylpentanoate:NADP+ oxidoreductase (r90)
   (S)-2-Aceto-2-hydroxybutanoate_C6H10O4 → (R)-3-Hydroxy-3-methyl-2-oxopentanoate_C6H10O4  (mitochondria)
   Genes: PICST_78299

14. (R)-2,3-Dihydroxy-3-methylpentanoate:NADP+ oxidoreductase (r92)
   H+_H + NADPH_C21H30N7O17P3 + (R)-3-Hydroxy-3-methyl-2-oxopentanoate_C6H10O4 → (R)-2,3-Dihydroxy-3-methylpentanoate_C6H12O4 + NADP+_C21H29N7O17P3  (mitochondria)
   Genes: PICST_78299

15. 2,3-Dihydroxy-3-methylbutanoate hydro-lyase (r946)
   (R)-2,3-Dihydroxy-3-methylpentanoate_C6H12O4 ⇌ (S)-3-Methyl-2-oxopentanoic acid_C6H10O3 + H2O_H2O  (mitochondria)
   Genes: PICST_75802

16. 2-Acetolactate pyruvate-lyase (carboxylating) (r332)
   2-(alpha-Hydroxyethyl)thiamine diphosphate_C14H23N4O8P2S + Pyruvate_C3H4O3 → Thiamin diphosphate_C12H19N4O7P2S + 2-Acetolactate_C5H8O4  (mitochondria)
   Genes: PICST_44973 and PICST_80460

17. 2-Acetolactate methylmutase (r91)
   2-Acetolactate_C5H8O4 → 3-Hydroxy-3-methyl-2-oxobutanoic acid_C5H8O4  (mitochondria)
   Genes: PICST_78299

18. (R)-2,3-Dihydroxy-3-methylbutanoate:NADP+ oxidoreductase (r89)
   H+_H + NADPH_C21H30N7O17P3 + 3-Hydroxy-3-methyl-2-oxobutanoic acid_C5H8O4 → NADP+_C21H29N7O17P3 + (R)-2,3-Dihydroxy-3-methylbutanoate_C5H10O4  (mitochondria)
   Genes: PICST_78299

19. (R)-2,3-Dihydroxy-3-methylbutanoate hydro-lyase (r947)
   (R)-2,3-Dihydroxy-3-methylbutanoate_C5H10O4 → 3-Methyl-2-oxobutanoic acid_C5H8O3 + H2O_H2O  (mitochondria)
   Genes: PICST_75802